Metabolism of xenobiotics by cytochrome P450 in Homo sapiens (part 3 of 4)
Subsystem of ecModel (SysBioChalmers/EnzymeConstrained_humanModels), a genome-scale metabolic model of Homo sapiens. It holds 874 reactions and 103 genes.

- (1R,2S)-naphthalene 1,2-oxide [cytosol] + H2O [cytosol] + 0.00020745 prot_P07099 [extracellular] => 1,2-dihydronaphthalene-1,2-diol [cytosol]. (No1), encoded by EPHX1.
- 1,2-dihydronaphthalene-1,2-diol + H+ + NADPH + O2 => 1,2-dihydroxy-3,4-epoxy-1,2,3,4-tetrahydronaphthalene + H2O + NADP+ in the cytosol. HMR_7007, no gene assigned.
- 1,2-dihydronaphthalene-1,2-diol + NADP+ => pmet_HMR_7005 in the cytosol. (arm), encoded by DHDH or AKR1C2 or AKR1C1 or AKR1C3 or AKR1C4.
- 2.6455e-05 prot_Q9UQ10 [extracellular] + pmet_HMR_7005 [cytosol] => H+ [cytosol] + NADPH [cytosol] + naphthalene-1,2-diol [cytosol]. (No1), encoded by DHDH.
- 1.1067e-06 prot_P52895 [extracellular] + pmet_HMR_7005 [cytosol] => H+ [cytosol] + NADPH [cytosol] + naphthalene-1,2-diol [cytosol]. (No2), encoded by AKR1C2.
- 0.00018275 prot_Q04828 [extracellular] + pmet_HMR_7005 [cytosol] => H+ [cytosol] + NADPH [cytosol] + naphthalene-1,2-diol [cytosol]. (No3), encoded by AKR1C1.
- 1.1067e-06 prot_P42330 [extracellular] + pmet_HMR_7005 [cytosol] => H+ [cytosol] + NADPH [cytosol] + naphthalene-1,2-diol [cytosol]. (No4), encoded by AKR1C3.
- 1.1067e-06 prot_P17516 [extracellular] + pmet_HMR_7005 [cytosol] => H+ [cytosol] + NADPH [cytosol] + naphthalene-1,2-diol [cytosol]. (No5), encoded by AKR1C4.
- 2.1786e-05 prot_P20815 [extracellular] + pmet_HMR_7001 [cytosol] => (1R,2S)-naphthalene 1,2-oxide [cytosol] + H2O [cytosol] + NADP+ [cytosol]. (No2), encoded by CYP3A5.
- 2.1786e-05 prot_P33260 [extracellular] + pmet_HMR_7001 [cytosol] => (1R,2S)-naphthalene 1,2-oxide [cytosol] + H2O [cytosol] + NADP+ [cytosol]. (No3), encoded by CYP2C18.
- 2.1786e-05 prot_Q16678 [extracellular] + pmet_HMR_7001 [cytosol] => (1R,2S)-naphthalene 1,2-oxide [cytosol] + H2O [cytosol] + NADP+ [cytosol]. (No4), encoded by CYP1B1.
- 1.177e-05 prot_P11712 [extracellular] + pmet_HMR_7001 [cytosol] => (1R,2S)-naphthalene 1,2-oxide [cytosol] + H2O [cytosol] + NADP+ [cytosol]. (No5), encoded by CYP2C9.
- 2.1786e-05 prot_P10632 [extracellular] + pmet_HMR_7001 [cytosol] => (1R,2S)-naphthalene 1,2-oxide [cytosol] + H2O [cytosol] + NADP+ [cytosol]. (No6), encoded by CYP2C8.
- 2.1786e-05 prot_P04798 [extracellular] + pmet_HMR_7001 [cytosol] => (1R,2S)-naphthalene 1,2-oxide [cytosol] + H2O [cytosol] + NADP+ [cytosol]. (No7), encoded by CYP1A1.
- 2.1786e-05 prot_P08684 [extracellular] + pmet_HMR_7001 [cytosol] => (1R,2S)-naphthalene 1,2-oxide [cytosol] + H2O [cytosol] + NADP+ [cytosol]. (No8), encoded by CYP3A4.
- 2.1786e-05 prot_P24462 [extracellular] + pmet_HMR_7001 [cytosol] => (1R,2S)-naphthalene 1,2-oxide [cytosol] + H2O [cytosol] + NADP+ [cytosol]. (No9), encoded by CYP3A7.
- 1.177e-05 prot_P33261 [extracellular] + pmet_HMR_7001 [cytosol] => (1R,2S)-naphthalene 1,2-oxide [cytosol] + H2O [cytosol] + NADP+ [cytosol]. (No10), encoded by CYP2C19.
- H+ + NADPH + naphthalene + O2 => pmet_HMR_7002 in the cytosol. (arm), encoded by CYP3A43 or CYP3A5 or CYP2C18 or CYP1B1 or CYP2C9 or CYP2C8 or CYP1A1 or CYP3A4 or CYP3A7 or CYP2C19 or CYP3A7-CYP3A51P.
- 2.1786e-05 prot_Q9HB55 [extracellular] + pmet_HMR_7002 [cytosol] => (1S,2R)-naphthalene 1,2-oxide [cytosol] + H2O [cytosol] + NADP+ [cytosol]. (No1), encoded by CYP3A43.
- (1S,2R)-naphthalene 1,2-oxide => 1-naphthol in the cytosol. HMR_7015, no gene assigned.
- (1S,2R)-naphthalene 1,2-oxide => 2-naphthol in the cytosol. HMR_7016, no gene assigned.
- (1S,2R)-naphthalene 1,2-oxide [cytosol] + H2O [cytosol] + 0.00020745 prot_P07099 [extracellular] => 1,2-dihydronaphthalene-1,2-diol [cytosol]. (No1), encoded by EPHX1.
- 2.1786e-05 prot_P20815 [extracellular] + pmet_HMR_7002 [cytosol] => (1S,2R)-naphthalene 1,2-oxide [cytosol] + H2O [cytosol] + NADP+ [cytosol]. (No2), encoded by CYP3A5.
- 2.1786e-05 prot_P33260 [extracellular] + pmet_HMR_7002 [cytosol] => (1S,2R)-naphthalene 1,2-oxide [cytosol] + H2O [cytosol] + NADP+ [cytosol]. (No3), encoded by CYP2C18.
- 2.1786e-05 prot_Q16678 [extracellular] + pmet_HMR_7002 [cytosol] => (1S,2R)-naphthalene 1,2-oxide [cytosol] + H2O [cytosol] + NADP+ [cytosol]. (No4), encoded by CYP1B1.
- 1.177e-05 prot_P11712 [extracellular] + pmet_HMR_7002 [cytosol] => (1S,2R)-naphthalene 1,2-oxide [cytosol] + H2O [cytosol] + NADP+ [cytosol]. (No5), encoded by CYP2C9.
- 2.1786e-05 prot_P10632 [extracellular] + pmet_HMR_7002 [cytosol] => (1S,2R)-naphthalene 1,2-oxide [cytosol] + H2O [cytosol] + NADP+ [cytosol]. (No6), encoded by CYP2C8.
- 2.1786e-05 prot_P04798 [extracellular] + pmet_HMR_7002 [cytosol] => (1S,2R)-naphthalene 1,2-oxide [cytosol] + H2O [cytosol] + NADP+ [cytosol]. (No7), encoded by CYP1A1.
- 2.1786e-05 prot_P08684 [extracellular] + pmet_HMR_7002 [cytosol] => (1S,2R)-naphthalene 1,2-oxide [cytosol] + H2O [cytosol] + NADP+ [cytosol]. (No8), encoded by CYP3A4.
- 2.1786e-05 prot_P24462 [extracellular] + pmet_HMR_7002 [cytosol] => (1S,2R)-naphthalene 1,2-oxide [cytosol] + H2O [cytosol] + NADP+ [cytosol]. (No9), encoded by CYP3A7.
- 1.177e-05 prot_P33261 [extracellular] + pmet_HMR_7002 [cytosol] => (1S,2R)-naphthalene 1,2-oxide [cytosol] + H2O [cytosol] + NADP+ [cytosol]. (No10), encoded by CYP2C19.
- aflatoxin B1 + H+ + NADPH + O2 => pmet_HMR_7017 in the cytosol. (arm), encoded by CYP3A43 or CYP3A5 or CYP2C18 or CYP1B1 or CYP2C9 or CYP2C8 or CYP1A1 or CYP3A4 or CYP3A7 or CYP2C19.
- 2.1786e-05 prot_Q9HB55 [extracellular] + pmet_HMR_7017 [cytosol] => aflatoxin Q1 [cytosol] + H2O [cytosol] + NADP+ [cytosol]. (No1), encoded by CYP3A43.
- 2.1786e-05 prot_P20815 [extracellular] + pmet_HMR_7017 [cytosol] => aflatoxin Q1 [cytosol] + H2O [cytosol] + NADP+ [cytosol]. (No2), encoded by CYP3A5.
- 2.1786e-05 prot_P33260 [extracellular] + pmet_HMR_7017 [cytosol] => aflatoxin Q1 [cytosol] + H2O [cytosol] + NADP+ [cytosol]. (No3), encoded by CYP2C18.
- 2.1786e-05 prot_Q16678 [extracellular] + pmet_HMR_7017 [cytosol] => aflatoxin Q1 [cytosol] + H2O [cytosol] + NADP+ [cytosol]. (No4), encoded by CYP1B1.
- 1.177e-05 prot_P11712 [extracellular] + pmet_HMR_7017 [cytosol] => aflatoxin Q1 [cytosol] + H2O [cytosol] + NADP+ [cytosol]. (No5), encoded by CYP2C9.
- 2.1786e-05 prot_P10632 [extracellular] + pmet_HMR_7017 [cytosol] => aflatoxin Q1 [cytosol] + H2O [cytosol] + NADP+ [cytosol]. (No6), encoded by CYP2C8.
- 2.1786e-05 prot_P04798 [extracellular] + pmet_HMR_7017 [cytosol] => aflatoxin Q1 [cytosol] + H2O [cytosol] + NADP+ [cytosol]. (No7), encoded by CYP1A1.
- 2.1786e-05 prot_P08684 [extracellular] + pmet_HMR_7017 [cytosol] => aflatoxin Q1 [cytosol] + H2O [cytosol] + NADP+ [cytosol]. (No8), encoded by CYP3A4.
- 2.1786e-05 prot_P24462 [extracellular] + pmet_HMR_7017 [cytosol] => aflatoxin Q1 [cytosol] + H2O [cytosol] + NADP+ [cytosol]. (No9), encoded by CYP3A7.
- 1.177e-05 prot_P33261 [extracellular] + pmet_HMR_7017 [cytosol] => aflatoxin Q1 [cytosol] + H2O [cytosol] + NADP+ [cytosol]. (No10), encoded by CYP2C19.
- aflatoxin B1 [cytosol] + H+ [cytosol] + NADPH [cytosol] + O2 [cytosol] + 2.1786e-05 prot_P05177 [extracellular] => aflatoxin M1 [cytosol] + H2O [cytosol] + NADP+ [cytosol]. (No1), encoded by CYP1A2.
- aflatoxin M1 + H+ + NADPH + O2 => pmet_HMR_7019 in the cytosol. (arm), encoded by CYP3A43 or CYP3A5 or CYP2C18 or CYP1B1 or CYP2C9 or CYP2C8 or CYP1A1 or CYP3A4 or CYP3A7 or CYP2C19.
- 2.1786e-05 prot_Q9HB55 [extracellular] + pmet_HMR_7019 [cytosol] => aflatoxin M1-8,9-epoxide [cytosol] + H2O [cytosol] + NADP+ [cytosol]. (No1), encoded by CYP3A43.
- aflatoxin M1-8,9-epoxide + H2O + NADP+ => pmet_HMR_7019_REV in the cytosol. (reversible) (arm), encoded by CYP3A43 or CYP3A5 or CYP2C18 or CYP1B1 or CYP2C9 or CYP2C8 or CYP1A1 or CYP3A4 or CYP3A7 or CYP2C19.
- 2.2694e-06 prot_Q9HB55 [extracellular] + pmet_HMR_7019_REV [cytosol] => aflatoxin M1 [cytosol] + H+ [cytosol] + NADPH [cytosol] + O2 [cytosol]. (reversible) (No1), encoded by CYP3A43.
- 2.2694e-06 prot_P20815 [extracellular] + pmet_HMR_7019_REV [cytosol] => aflatoxin M1 [cytosol] + H+ [cytosol] + NADPH [cytosol] + O2 [cytosol]. (reversible) (No2), encoded by CYP3A5.
- 2.2694e-06 prot_P33260 [extracellular] + pmet_HMR_7019_REV [cytosol] => aflatoxin M1 [cytosol] + H+ [cytosol] + NADPH [cytosol] + O2 [cytosol]. (reversible) (No3), encoded by CYP2C18.
- 2.2694e-06 prot_Q16678 [extracellular] + pmet_HMR_7019_REV [cytosol] => aflatoxin M1 [cytosol] + H+ [cytosol] + NADPH [cytosol] + O2 [cytosol]. (reversible) (No4), encoded by CYP1B1.
- 6.5669e-06 prot_P11712 [extracellular] + pmet_HMR_7019_REV [cytosol] => aflatoxin M1 [cytosol] + H+ [cytosol] + NADPH [cytosol] + O2 [cytosol]. (reversible) (No5), encoded by CYP2C9.
- 2.2694e-06 prot_P10632 [extracellular] + pmet_HMR_7019_REV [cytosol] => aflatoxin M1 [cytosol] + H+ [cytosol] + NADPH [cytosol] + O2 [cytosol]. (reversible) (No6), encoded by CYP2C8.
- 2.2694e-06 prot_P04798 [extracellular] + pmet_HMR_7019_REV [cytosol] => aflatoxin M1 [cytosol] + H+ [cytosol] + NADPH [cytosol] + O2 [cytosol]. (reversible) (No7), encoded by CYP1A1.
- 6.5669e-06 prot_P08684 [extracellular] + pmet_HMR_7019_REV [cytosol] => aflatoxin M1 [cytosol] + H+ [cytosol] + NADPH [cytosol] + O2 [cytosol]. (reversible) (No8), encoded by CYP3A4.
- 2.2694e-06 prot_P24462 [extracellular] + pmet_HMR_7019_REV [cytosol] => aflatoxin M1 [cytosol] + H+ [cytosol] + NADPH [cytosol] + O2 [cytosol]. (reversible) (No9), encoded by CYP3A7.
- 6.5669e-06 prot_P33261 [extracellular] + pmet_HMR_7019_REV [cytosol] => aflatoxin M1 [cytosol] + H+ [cytosol] + NADPH [cytosol] + O2 [cytosol]. (reversible) (No10), encoded by CYP2C19.
- 2.1786e-05 prot_P20815 [extracellular] + pmet_HMR_7019 [cytosol] => aflatoxin M1-8,9-epoxide [cytosol] + H2O [cytosol] + NADP+ [cytosol]. (No2), encoded by CYP3A5.
- 2.1786e-05 prot_P33260 [extracellular] + pmet_HMR_7019 [cytosol] => aflatoxin M1-8,9-epoxide [cytosol] + H2O [cytosol] + NADP+ [cytosol]. (No3), encoded by CYP2C18.
- 2.1786e-05 prot_Q16678 [extracellular] + pmet_HMR_7019 [cytosol] => aflatoxin M1-8,9-epoxide [cytosol] + H2O [cytosol] + NADP+ [cytosol]. (No4), encoded by CYP1B1.
- 1.177e-05 prot_P11712 [extracellular] + pmet_HMR_7019 [cytosol] => aflatoxin M1-8,9-epoxide [cytosol] + H2O [cytosol] + NADP+ [cytosol]. (No5), encoded by CYP2C9.
- 2.1786e-05 prot_P10632 [extracellular] + pmet_HMR_7019 [cytosol] => aflatoxin M1-8,9-epoxide [cytosol] + H2O [cytosol] + NADP+ [cytosol]. (No6), encoded by CYP2C8.
- 2.1786e-05 prot_P04798 [extracellular] + pmet_HMR_7019 [cytosol] => aflatoxin M1-8,9-epoxide [cytosol] + H2O [cytosol] + NADP+ [cytosol]. (No7), encoded by CYP1A1.
- 2.1786e-05 prot_P08684 [extracellular] + pmet_HMR_7019 [cytosol] => aflatoxin M1-8,9-epoxide [cytosol] + H2O [cytosol] + NADP+ [cytosol]. (No8), encoded by CYP3A4.
- 2.1786e-05 prot_P24462 [extracellular] + pmet_HMR_7019 [cytosol] => aflatoxin M1-8,9-epoxide [cytosol] + H2O [cytosol] + NADP+ [cytosol]. (No9), encoded by CYP3A7.
- 1.177e-05 prot_P33261 [extracellular] + pmet_HMR_7019 [cytosol] => aflatoxin M1-8,9-epoxide [cytosol] + H2O [cytosol] + NADP+ [cytosol]. (No10), encoded by CYP2C19.
- aflatoxin B1 [cytosol] + H+ [cytosol] + NADPH [cytosol] + O2 [cytosol] + 2.1786e-05 prot_P05177 [extracellular] => aflatoxin B1-endo-8,9-epoxide [cytosol] + H2O [cytosol] + NADP+ [cytosol]. (No1), encoded by CYP1A2.
- aflatoxin B1 + H+ + NADPH + O2 => pmet_HMR_7021 in the cytosol. (arm), encoded by CYP3A43 or CYP3A5 or CYP2C18 or CYP1B1 or CYP2C9 or CYP2C8 or CYP1A1 or CYP3A4 or CYP3A7 or CYP2C19 or CYP3A7-CYP3A51P.
- 2.1786e-05 prot_Q9HB55 [extracellular] + pmet_HMR_7021 [cytosol] => aflatoxin B1-exo-8,9-epoxide [cytosol] + H2O [cytosol] + NADP+ [cytosol]. (No1), encoded by CYP3A43.
- aflatoxin B1-exo-8,9-epoxide [cytosol] + H2O [cytosol] + 0.00020745 prot_P07099 [extracellular] => aflatoxin B1 diol [cytosol]. (No1), encoded by EPHX1.
- aflatoxin B1 diol => aflatoxin B1 dialdehyde + H+ in the cytosol. HMR_7024, no gene assigned.
- aflatoxin B1 dialdehyde + 2 H+ => pmet_HMR_7025 in the cytosol. (arm), encoded by AKR7A2 or AKR7A3.
- 3.858e-09 prot_O43488 [extracellular] + pmet_HMR_7025 [cytosol] => 1,2,3,4-tetrahydro-alpha,7-dihydroxy-beta-(hydroxymethyl)-9-methoxy-3,4-dioxocyclopenta[c][1]benzopyran-6-propanal [cytosol]. (No1), encoded by AKR7A2.
- 1,2,3,4-tetrahydro-alpha,7-dihydroxy-beta-(hydroxymethyl)-9-methoxy-3,4-dioxocyclopenta[c][1]benzopyran-6-propanal + 3 H+ => pmet_HMR_7026 in the cytosol. (arm), encoded by AKR7A2 or AKR7A3.
- 3.858e-09 prot_O43488 [extracellular] + pmet_HMR_7026 [cytosol] => 6-[2,3-dihydroxy-1-(hydroxymethyl)propyl]-1,2-dihydro-7-hydroxy-9-methoxy-cyclopenta[c][1]benzopyran-3,4-dione [cytosol]. (No1), encoded by AKR7A2.
- 3.858e-09 prot_O95154 [extracellular] + pmet_HMR_7026 [cytosol] => 6-[2,3-dihydroxy-1-(hydroxymethyl)propyl]-1,2-dihydro-7-hydroxy-9-methoxy-cyclopenta[c][1]benzopyran-3,4-dione [cytosol]. (No2), encoded by AKR7A3.
- pmet_HMR_7025 [cytosol] + 3.858e-09 prot_O95154 [extracellular] => 1,2,3,4-tetrahydro-alpha,7-dihydroxy-beta-(hydroxymethyl)-9-methoxy-3,4-dioxocyclopenta[c][1]benzopyran-6-propanal [cytosol]. (No2), encoded by AKR7A3.
- aflatoxin B1 dialdehyde + 2 H+ => pmet_HMR_7027 in the cytosol. (arm), encoded by AKR7A2 or AKR7A3.
- 3.858e-09 prot_O43488 [extracellular] + pmet_HMR_7027 [cytosol] => alpha-(1,2-dihydroxyethyl)-1,2,3,4-tetrahydro-7-hydroxy-9-methoxy-3,4-dioxocyclopenta[c][1]benzopyran-6-acetaldehyde [cytosol]. (No1), encoded by AKR7A2.
- alpha-(1,2-dihydroxyethyl)-1,2,3,4-tetrahydro-7-hydroxy-9-methoxy-3,4-dioxocyclopenta[c][1]benzopyran-6-acetaldehyde + 3 H+ => pmet_HMR_7028 in the cytosol. (arm), encoded by AKR7A2 or AKR7A3.
- 3.858e-09 prot_O43488 [extracellular] + pmet_HMR_7028 [cytosol] => 6-[2,3-dihydroxy-1-(hydroxymethyl)propyl]-1,2-dihydro-7-hydroxy-9-methoxy-cyclopenta[c][1]benzopyran-3,4-dione [cytosol]. (No1), encoded by AKR7A2.
- 3.858e-09 prot_O95154 [extracellular] + pmet_HMR_7028 [cytosol] => 6-[2,3-dihydroxy-1-(hydroxymethyl)propyl]-1,2-dihydro-7-hydroxy-9-methoxy-cyclopenta[c][1]benzopyran-3,4-dione [cytosol]. (No2), encoded by AKR7A3.
- 3.858e-09 prot_O95154 [extracellular] + pmet_HMR_7027 [cytosol] => alpha-(1,2-dihydroxyethyl)-1,2,3,4-tetrahydro-7-hydroxy-9-methoxy-3,4-dioxocyclopenta[c][1]benzopyran-6-acetaldehyde [cytosol]. (No2), encoded by AKR7A3.
- 2.1786e-05 prot_P20815 [extracellular] + pmet_HMR_7021 [cytosol] => aflatoxin B1-exo-8,9-epoxide [cytosol] + H2O [cytosol] + NADP+ [cytosol]. (No2), encoded by CYP3A5.
- 2.1786e-05 prot_P33260 [extracellular] + pmet_HMR_7021 [cytosol] => aflatoxin B1-exo-8,9-epoxide [cytosol] + H2O [cytosol] + NADP+ [cytosol]. (No3), encoded by CYP2C18.
- 2.1786e-05 prot_Q16678 [extracellular] + pmet_HMR_7021 [cytosol] => aflatoxin B1-exo-8,9-epoxide [cytosol] + H2O [cytosol] + NADP+ [cytosol]. (No4), encoded by CYP1B1.
- 1.177e-05 prot_P11712 [extracellular] + pmet_HMR_7021 [cytosol] => aflatoxin B1-exo-8,9-epoxide [cytosol] + H2O [cytosol] + NADP+ [cytosol]. (No5), encoded by CYP2C9.
- 2.1786e-05 prot_P10632 [extracellular] + pmet_HMR_7021 [cytosol] => aflatoxin B1-exo-8,9-epoxide [cytosol] + H2O [cytosol] + NADP+ [cytosol]. (No6), encoded by CYP2C8.
- 2.1786e-05 prot_P04798 [extracellular] + pmet_HMR_7021 [cytosol] => aflatoxin B1-exo-8,9-epoxide [cytosol] + H2O [cytosol] + NADP+ [cytosol]. (No7), encoded by CYP1A1.
- 2.1786e-05 prot_P08684 [extracellular] + pmet_HMR_7021 [cytosol] => aflatoxin B1-exo-8,9-epoxide [cytosol] + H2O [cytosol] + NADP+ [cytosol]. (No8), encoded by CYP3A4.
- 2.1786e-05 prot_P24462 [extracellular] + pmet_HMR_7021 [cytosol] => aflatoxin B1-exo-8,9-epoxide [cytosol] + H2O [cytosol] + NADP+ [cytosol]. (No9), encoded by CYP3A7.
- 1.177e-05 prot_P33261 [extracellular] + pmet_HMR_7021 [cytosol] => aflatoxin B1-exo-8,9-epoxide [cytosol] + H2O [cytosol] + NADP+ [cytosol]. (No10), encoded by CYP2C19.
- H+ + NADPH + O2 + trichloroethene => pmet_HMR_7030 in the cytosol. (arm), encoded by CYP3A43 or CYP3A5 or CYP2C18 or CYP1B1 or CYP2C9 or CYP2C8 or CYP1A1 or CYP3A4 or CYP3A7 or CYP2C19 or CYP3A7-CYP3A51P.
- 2.1786e-05 prot_Q9HB55 [extracellular] + pmet_HMR_7030 [cytosol] => H2O [cytosol] + NADP+ [cytosol] + TAG epoxide [cytosol]. (No1), encoded by CYP3A43.
- TAG epoxide => dichloroacetyl chloride in the cytosol. HMR_7031, no gene assigned.
- dichloroacetyl chloride + 2 NADPH + O2 => chloride + dichloroacetate + H2O + 2 NADP+ in the cytosol. HMR_7032, no gene assigned.
- 2.1786e-05 prot_P20815 [extracellular] + pmet_HMR_7030 [cytosol] => H2O [cytosol] + NADP+ [cytosol] + TAG epoxide [cytosol]. (No2), encoded by CYP3A5.
- 2.1786e-05 prot_P33260 [extracellular] + pmet_HMR_7030 [cytosol] => H2O [cytosol] + NADP+ [cytosol] + TAG epoxide [cytosol]. (No3), encoded by CYP2C18.
- 2.1786e-05 prot_Q16678 [extracellular] + pmet_HMR_7030 [cytosol] => H2O [cytosol] + NADP+ [cytosol] + TAG epoxide [cytosol]. (No4), encoded by CYP1B1.
- 1.177e-05 prot_P11712 [extracellular] + pmet_HMR_7030 [cytosol] => H2O [cytosol] + NADP+ [cytosol] + TAG epoxide [cytosol]. (No5), encoded by CYP2C9.
- 2.1786e-05 prot_P10632 [extracellular] + pmet_HMR_7030 [cytosol] => H2O [cytosol] + NADP+ [cytosol] + TAG epoxide [cytosol]. (No6), encoded by CYP2C8.
- 2.1786e-05 prot_P04798 [extracellular] + pmet_HMR_7030 [cytosol] => H2O [cytosol] + NADP+ [cytosol] + TAG epoxide [cytosol]. (No7), encoded by CYP1A1.
- 2.1786e-05 prot_P08684 [extracellular] + pmet_HMR_7030 [cytosol] => H2O [cytosol] + NADP+ [cytosol] + TAG epoxide [cytosol]. (No8), encoded by CYP3A4.
- 2.1786e-05 prot_P24462 [extracellular] + pmet_HMR_7030 [cytosol] => H2O [cytosol] + NADP+ [cytosol] + TAG epoxide [cytosol]. (No9), encoded by CYP3A7.
- 1.177e-05 prot_P33261 [extracellular] + pmet_HMR_7030 [cytosol] => H2O [cytosol] + NADP+ [cytosol] + TAG epoxide [cytosol]. (No10), encoded by CYP2C19.
- H+ + NADPH + O2 + trichloroethene => pmet_HMR_7033 in the cytosol. (arm), encoded by CYP3A43 or CYP3A5 or CYP2C18 or CYP1B1 or CYP2C9 or CYP2C8 or CYP1A1 or CYP3A4 or CYP3A7 or CYP2C19 or CYP3A7-CYP3A51P.
- 2.1786e-05 prot_Q9HB55 [extracellular] + pmet_HMR_7033 [cytosol] => chloral [cytosol] + H2O [cytosol] + NADP+ [cytosol]. (No1), encoded by CYP3A43.
- chloral + H2O => chloral hydrate in the cytosol. HMR_7034, no gene assigned.
- chloral hydrate + NAD+ => pmet_HMR_7035 in the cytosol. (arm), encoded by ALDH3B1 or ALDH3A1 or ALDH3B2 or ALDH1A3.
- 6.132e-06 prot_P43353 [extracellular] + pmet_HMR_7035 [cytosol] => 2 H+ [cytosol] + NADH [cytosol] + trichloroacetate [cytosol]. (No1), encoded by ALDH3B1.
- NADPH + trichloroacetate => chloride + dichloroacetate + NADP+ in the cytosol. HMR_7037, no gene assigned.
- 6.132e-06 prot_P30838 [extracellular] + pmet_HMR_7035 [cytosol] => 2 H+ [cytosol] + NADH [cytosol] + trichloroacetate [cytosol]. (No2), encoded by ALDH3A1.
- 6.132e-06 prot_P48448 [extracellular] + pmet_HMR_7035 [cytosol] => 2 H+ [cytosol] + NADH [cytosol] + trichloroacetate [cytosol]. (No3), encoded by ALDH3B2.
- 6.132e-06 prot_P47895 [extracellular] + pmet_HMR_7035 [cytosol] => 2 H+ [cytosol] + NADH [cytosol] + trichloroacetate [cytosol]. (No4), encoded by ALDH1A3.
- chloral hydrate + H+ + NADH => pmet_HMR_7038 in the cytosol. (arm), encoded by ADHFE1 or ADH6 or ADH1A or ADH7 or ADH1B or ADH5 or ADH4 or ADH1C.
- 0.0064977 prot_Q8IWW8 [extracellular] + pmet_HMR_7038 [cytosol] => H2O [cytosol] + NAD+ [cytosol] + trichloroethanol [cytosol]. (No1), encoded by ADHFE1.
- H+ + 2 NADPH + 2 O2 + trichloroethanol => pmet_HMR_7036 in the cytosol. (arm), encoded by CYP3A43 or CYP3A5 or CYP2C18 or CYP1B1 or CYP2C9 or CYP2C8 or CYP1A1 or CYP3A4 or CYP3A7 or CYP2C19 or CYP3A7-CYP3A51P.
- 4.3573e-05 prot_Q9HB55 [extracellular] + pmet_HMR_7036 [cytosol] => 3 H2O [cytosol] + 2 NADP+ [cytosol] + trichloroacetate [cytosol]. (No1), encoded by CYP3A43.
- 4.3573e-05 prot_P20815 [extracellular] + pmet_HMR_7036 [cytosol] => 3 H2O [cytosol] + 2 NADP+ [cytosol] + trichloroacetate [cytosol]. (No2), encoded by CYP3A5.
- 4.3573e-05 prot_P33260 [extracellular] + pmet_HMR_7036 [cytosol] => 3 H2O [cytosol] + 2 NADP+ [cytosol] + trichloroacetate [cytosol]. (No3), encoded by CYP2C18.
- 4.3573e-05 prot_Q16678 [extracellular] + pmet_HMR_7036 [cytosol] => 3 H2O [cytosol] + 2 NADP+ [cytosol] + trichloroacetate [cytosol]. (No4), encoded by CYP1B1.
- 2.354e-05 prot_P11712 [extracellular] + pmet_HMR_7036 [cytosol] => 3 H2O [cytosol] + 2 NADP+ [cytosol] + trichloroacetate [cytosol]. (No5), encoded by CYP2C9.
- 4.3573e-05 prot_P10632 [extracellular] + pmet_HMR_7036 [cytosol] => 3 H2O [cytosol] + 2 NADP+ [cytosol] + trichloroacetate [cytosol]. (No6), encoded by CYP2C8.
- 4.3573e-05 prot_P04798 [extracellular] + pmet_HMR_7036 [cytosol] => 3 H2O [cytosol] + 2 NADP+ [cytosol] + trichloroacetate [cytosol]. (No7), encoded by CYP1A1.
- 4.3573e-05 prot_P08684 [extracellular] + pmet_HMR_7036 [cytosol] => 3 H2O [cytosol] + 2 NADP+ [cytosol] + trichloroacetate [cytosol]. (No8), encoded by CYP3A4.
- 4.3573e-05 prot_P24462 [extracellular] + pmet_HMR_7036 [cytosol] => 3 H2O [cytosol] + 2 NADP+ [cytosol] + trichloroacetate [cytosol]. (No9), encoded by CYP3A7.
- 2.354e-05 prot_P33261 [extracellular] + pmet_HMR_7036 [cytosol] => 3 H2O [cytosol] + 2 NADP+ [cytosol] + trichloroacetate [cytosol]. (No10), encoded by CYP2C19.
- trichloroethanol + UDP-glucuronate => pmet_HMR_7039 in the cytosol. (arm), encoded by UGT2B10 or UGT2A3 or UGT2B28 or UGT3A1 or UGT2B4 or UGT1A6 or UGT3A2 or UGT2B7 or UGT2A1 or UGT2B15 or UGT2B17 or UGT2B11 or UGT1A5 or UGT1A9 or UGT1A1 or ENSG00000242366 or UGT1A10 or UGT1A3 or UGT1A7 or UGT1A4.
- 1.9399e-07 prot_P36537 [extracellular] + pmet_HMR_7039 [cytosol] => H+ [cytosol] + trichloroethanol glucuronide [cytosol] + UDP [cytosol]. (No1), encoded by UGT2B10.
- 1.9399e-07 prot_Q6UWM9 [extracellular] + pmet_HMR_7039 [cytosol] => H+ [cytosol] + trichloroethanol glucuronide [cytosol] + UDP [cytosol]. (No2), encoded by UGT2A3.
- 1.9399e-07 prot_Q9BY64 [extracellular] + pmet_HMR_7039 [cytosol] => H+ [cytosol] + trichloroethanol glucuronide [cytosol] + UDP [cytosol]. (No3), encoded by UGT2B28.
- 1.9399e-07 prot_Q6NUS8 [extracellular] + pmet_HMR_7039 [cytosol] => H+ [cytosol] + trichloroethanol glucuronide [cytosol] + UDP [cytosol]. (No4), encoded by UGT3A1.
- 1.9399e-07 prot_P06133 [extracellular] + pmet_HMR_7039 [cytosol] => H+ [cytosol] + trichloroethanol glucuronide [cytosol] + UDP [cytosol]. (No5), encoded by UGT2B4.
- 1.9399e-07 prot_P19224 [extracellular] + pmet_HMR_7039 [cytosol] => H+ [cytosol] + trichloroethanol glucuronide [cytosol] + UDP [cytosol]. (No6), encoded by UGT1A6.
- 1.9399e-07 prot_Q3SY77 [extracellular] + pmet_HMR_7039 [cytosol] => H+ [cytosol] + trichloroethanol glucuronide [cytosol] + UDP [cytosol]. (No7), encoded by UGT3A2.
- 1.9399e-07 prot_P16662 [extracellular] + pmet_HMR_7039 [cytosol] => H+ [cytosol] + trichloroethanol glucuronide [cytosol] + UDP [cytosol]. (No8), encoded by UGT2B7.
- 1.9399e-07 prot_Q9Y4X1 [extracellular] + pmet_HMR_7039 [cytosol] => H+ [cytosol] + trichloroethanol glucuronide [cytosol] + UDP [cytosol]. (No9), encoded by UGT2A1.
- 1.9399e-07 prot_P54855 [extracellular] + pmet_HMR_7039 [cytosol] => H+ [cytosol] + trichloroethanol glucuronide [cytosol] + UDP [cytosol]. (No10), encoded by UGT2B15.
- 1.9399e-07 prot_O75795 [extracellular] + pmet_HMR_7039 [cytosol] => H+ [cytosol] + trichloroethanol glucuronide [cytosol] + UDP [cytosol]. (No11), encoded by UGT2B17.
- 1.9399e-07 prot_O75310 [extracellular] + pmet_HMR_7039 [cytosol] => H+ [cytosol] + trichloroethanol glucuronide [cytosol] + UDP [cytosol]. (No12), encoded by UGT2B11.
- 1.9399e-07 prot_P35504 [extracellular] + pmet_HMR_7039 [cytosol] => H+ [cytosol] + trichloroethanol glucuronide [cytosol] + UDP [cytosol]. (No13), encoded by UGT1A5.
- 1.9399e-07 prot_O60656 [extracellular] + pmet_HMR_7039 [cytosol] => H+ [cytosol] + trichloroethanol glucuronide [cytosol] + UDP [cytosol]. (No14), encoded by UGT1A9.
- 1.9399e-07 prot_P22309 [extracellular] + pmet_HMR_7039 [cytosol] => H+ [cytosol] + trichloroethanol glucuronide [cytosol] + UDP [cytosol]. (No15), encoded by UGT1A1.
- 1.9399e-07 prot_Q9HAW9 [extracellular] + pmet_HMR_7039 [cytosol] => H+ [cytosol] + trichloroethanol glucuronide [cytosol] + UDP [cytosol]. (No16), encoded by ENSG00000242366.
- 1.9399e-07 prot_Q9HAW8 [extracellular] + pmet_HMR_7039 [cytosol] => H+ [cytosol] + trichloroethanol glucuronide [cytosol] + UDP [cytosol]. (No17), encoded by UGT1A10.
- 1.9399e-07 prot_P35503 [extracellular] + pmet_HMR_7039 [cytosol] => H+ [cytosol] + trichloroethanol glucuronide [cytosol] + UDP [cytosol]. (No18), encoded by UGT1A3.
- 1.9399e-07 prot_Q9HAW7 [extracellular] + pmet_HMR_7039 [cytosol] => H+ [cytosol] + trichloroethanol glucuronide [cytosol] + UDP [cytosol]. (No19), encoded by UGT1A7.
- 1.9399e-07 prot_P22310 [extracellular] + pmet_HMR_7039 [cytosol] => H+ [cytosol] + trichloroethanol glucuronide [cytosol] + UDP [cytosol]. (No20), encoded by UGT1A4.
- 3.1281e-05 prot_P28332 [extracellular] + pmet_HMR_7038 [cytosol] => H2O [cytosol] + NAD+ [cytosol] + trichloroethanol [cytosol]. (No2), encoded by ADH6.
- 3.1281e-05 prot_P07327 [extracellular] + pmet_HMR_7038 [cytosol] => H2O [cytosol] + NAD+ [cytosol] + trichloroethanol [cytosol]. (No3), encoded by ADH1A.
- 3.1281e-05 prot_P40394 [extracellular] + pmet_HMR_7038 [cytosol] => H2O [cytosol] + NAD+ [cytosol] + trichloroethanol [cytosol]. (No4), encoded by ADH7.
- 3.1281e-05 prot_P00325 [extracellular] + pmet_HMR_7038 [cytosol] => H2O [cytosol] + NAD+ [cytosol] + trichloroethanol [cytosol]. (No5), encoded by ADH1B.
- 5.4466e-07 prot_P11766 [extracellular] + pmet_HMR_7038 [cytosol] => H2O [cytosol] + NAD+ [cytosol] + trichloroethanol [cytosol]. (No6), encoded by ADH5.
- 3.1281e-05 prot_P08319 [extracellular] + pmet_HMR_7038 [cytosol] => H2O [cytosol] + NAD+ [cytosol] + trichloroethanol [cytosol]. (No7), encoded by ADH4.
- 3.1281e-05 prot_P00326 [extracellular] + pmet_HMR_7038 [cytosol] => H2O [cytosol] + NAD+ [cytosol] + trichloroethanol [cytosol]. (No8), encoded by ADH1C.
- 2.1786e-05 prot_P20815 [extracellular] + pmet_HMR_7033 [cytosol] => chloral [cytosol] + H2O [cytosol] + NADP+ [cytosol]. (No2), encoded by CYP3A5.
- 2.1786e-05 prot_P33260 [extracellular] + pmet_HMR_7033 [cytosol] => chloral [cytosol] + H2O [cytosol] + NADP+ [cytosol]. (No3), encoded by CYP2C18.
- 2.1786e-05 prot_Q16678 [extracellular] + pmet_HMR_7033 [cytosol] => chloral [cytosol] + H2O [cytosol] + NADP+ [cytosol]. (No4), encoded by CYP1B1.
- 1.177e-05 prot_P11712 [extracellular] + pmet_HMR_7033 [cytosol] => chloral [cytosol] + H2O [cytosol] + NADP+ [cytosol]. (No5), encoded by CYP2C9.
- 2.1786e-05 prot_P10632 [extracellular] + pmet_HMR_7033 [cytosol] => chloral [cytosol] + H2O [cytosol] + NADP+ [cytosol]. (No6), encoded by CYP2C8.
- 2.1786e-05 prot_P04798 [extracellular] + pmet_HMR_7033 [cytosol] => chloral [cytosol] + H2O [cytosol] + NADP+ [cytosol]. (No7), encoded by CYP1A1.
- 2.1786e-05 prot_P08684 [extracellular] + pmet_HMR_7033 [cytosol] => chloral [cytosol] + H2O [cytosol] + NADP+ [cytosol]. (No8), encoded by CYP3A4.
- 2.1786e-05 prot_P24462 [extracellular] + pmet_HMR_7033 [cytosol] => chloral [cytosol] + H2O [cytosol] + NADP+ [cytosol]. (No9), encoded by CYP3A7.
- 1.177e-05 prot_P33261 [extracellular] + pmet_HMR_7033 [cytosol] => chloral [cytosol] + H2O [cytosol] + NADP+ [cytosol]. (No10), encoded by CYP2C19.
- 7,12-dimethylbenz[a]anthracene [cytosol] + H+ [cytosol] + NADPH [cytosol] + O2 [cytosol] + 2.1786e-05 prot_Q16678 [extracellular] => 1a,11b-dihydro-4,9-dimethylbenz[a]anthra[3,4-b]oxirene [cytosol] + H2O [cytosol] + NADP+ [cytosol]. (No1), encoded by CYP1B1.
- 1a,11b-dihydro-4,9-dimethylbenz[a]anthra[3,4-b]oxirene [cytosol] + H2O [cytosol] + 0.00020745 prot_P07099 [extracellular] => trans-3,4-dihydro-3,4-dihydroxy-7,12-dimethylbenz[a]anthracene [cytosol]. (No1), encoded by EPHX1.
- H+ + NADPH + O2 + trans-3,4-dihydro-3,4-dihydroxy-7,12-dimethylbenz[a]anthracene => pmet_HMR_7056 in the cytosol. (arm), encoded by CYP3A43 or CYP3A5 or CYP2C18 or CYP1B1 or CYP2C9 or CYP2C8 or CYP1A1 or CYP3A4 or CYP3A7 or CYP2C19 or CYP3A7-CYP3A51P.
- 2.1786e-05 prot_Q9HB55 [extracellular] + pmet_HMR_7056 [cytosol] => (1aalpha,2beta,3alpha,11calpha)-1a,2,3,11c-tetrahydro-6,11-dimethylbenzo[6,7]phenanthro[3,4-b]oxirene-2,3-diol [cytosol] + H2O [cytosol] + NADP+ [cytosol]. (No1), encoded by CYP3A43.
- 2.1786e-05 prot_P20815 [extracellular] + pmet_HMR_7056 [cytosol] => (1aalpha,2beta,3alpha,11calpha)-1a,2,3,11c-tetrahydro-6,11-dimethylbenzo[6,7]phenanthro[3,4-b]oxirene-2,3-diol [cytosol] + H2O [cytosol] + NADP+ [cytosol]. (No2), encoded by CYP3A5.
- 2.1786e-05 prot_P33260 [extracellular] + pmet_HMR_7056 [cytosol] => (1aalpha,2beta,3alpha,11calpha)-1a,2,3,11c-tetrahydro-6,11-dimethylbenzo[6,7]phenanthro[3,4-b]oxirene-2,3-diol [cytosol] + H2O [cytosol] + NADP+ [cytosol]. (No3), encoded by CYP2C18.
- 2.1786e-05 prot_Q16678 [extracellular] + pmet_HMR_7056 [cytosol] => (1aalpha,2beta,3alpha,11calpha)-1a,2,3,11c-tetrahydro-6,11-dimethylbenzo[6,7]phenanthro[3,4-b]oxirene-2,3-diol [cytosol] + H2O [cytosol] + NADP+ [cytosol]. (No4), encoded by CYP1B1.
- 1.177e-05 prot_P11712 [extracellular] + pmet_HMR_7056 [cytosol] => (1aalpha,2beta,3alpha,11calpha)-1a,2,3,11c-tetrahydro-6,11-dimethylbenzo[6,7]phenanthro[3,4-b]oxirene-2,3-diol [cytosol] + H2O [cytosol] + NADP+ [cytosol]. (No5), encoded by CYP2C9.
- 2.1786e-05 prot_P10632 [extracellular] + pmet_HMR_7056 [cytosol] => (1aalpha,2beta,3alpha,11calpha)-1a,2,3,11c-tetrahydro-6,11-dimethylbenzo[6,7]phenanthro[3,4-b]oxirene-2,3-diol [cytosol] + H2O [cytosol] + NADP+ [cytosol]. (No6), encoded by CYP2C8.
- 2.1786e-05 prot_P04798 [extracellular] + pmet_HMR_7056 [cytosol] => (1aalpha,2beta,3alpha,11calpha)-1a,2,3,11c-tetrahydro-6,11-dimethylbenzo[6,7]phenanthro[3,4-b]oxirene-2,3-diol [cytosol] + H2O [cytosol] + NADP+ [cytosol]. (No7), encoded by CYP1A1.
- 2.1786e-05 prot_P08684 [extracellular] + pmet_HMR_7056 [cytosol] => (1aalpha,2beta,3alpha,11calpha)-1a,2,3,11c-tetrahydro-6,11-dimethylbenzo[6,7]phenanthro[3,4-b]oxirene-2,3-diol [cytosol] + H2O [cytosol] + NADP+ [cytosol]. (No8), encoded by CYP3A4.
- 2.1786e-05 prot_P24462 [extracellular] + pmet_HMR_7056 [cytosol] => (1aalpha,2beta,3alpha,11calpha)-1a,2,3,11c-tetrahydro-6,11-dimethylbenzo[6,7]phenanthro[3,4-b]oxirene-2,3-diol [cytosol] + H2O [cytosol] + NADP+ [cytosol]. (No9), encoded by CYP3A7.
- 1.177e-05 prot_P33261 [extracellular] + pmet_HMR_7056 [cytosol] => (1aalpha,2beta,3alpha,11calpha)-1a,2,3,11c-tetrahydro-6,11-dimethylbenzo[6,7]phenanthro[3,4-b]oxirene-2,3-diol [cytosol] + H2O [cytosol] + NADP+ [cytosol]. (No10), encoded by CYP2C19.
- 7,12-dimethylbenz[a]anthracene + H+ + NADPH + O2 => pmet_HMR_7053 in the cytosol. (arm), encoded by CYP3A43 or CYP3A5 or CYP2C18 or CYP1B1 or CYP2C9 or CYP2C8 or CYP1A1 or CYP3A4 or CYP3A7 or CYP2C19.
- 2.1786e-05 prot_Q9HB55 [extracellular] + pmet_HMR_7053 [cytosol] => 7-hydroxymethyl-12-methylbenz[a]anthracene [cytosol] + H2O [cytosol] + NADP+ [cytosol]. (No1), encoded by CYP3A43.
- 7-hydroxymethyl-12-methylbenz[a]anthracene [cytosol] + PAPS [cytosol] + 0.010381 prot_Q06520 [extracellular] => 7-hydroxymethyl-12-methylbenz[a]anthracene sulfate [cytosol] + PAP [cytosol]. (No1), encoded by SULT2A1.
- 2.1786e-05 prot_P20815 [extracellular] + pmet_HMR_7053 [cytosol] => 7-hydroxymethyl-12-methylbenz[a]anthracene [cytosol] + H2O [cytosol] + NADP+ [cytosol]. (No2), encoded by CYP3A5.
- 2.1786e-05 prot_P33260 [extracellular] + pmet_HMR_7053 [cytosol] => 7-hydroxymethyl-12-methylbenz[a]anthracene [cytosol] + H2O [cytosol] + NADP+ [cytosol]. (No3), encoded by CYP2C18.
- 2.1786e-05 prot_Q16678 [extracellular] + pmet_HMR_7053 [cytosol] => 7-hydroxymethyl-12-methylbenz[a]anthracene [cytosol] + H2O [cytosol] + NADP+ [cytosol]. (No4), encoded by CYP1B1.
- 1.177e-05 prot_P11712 [extracellular] + pmet_HMR_7053 [cytosol] => 7-hydroxymethyl-12-methylbenz[a]anthracene [cytosol] + H2O [cytosol] + NADP+ [cytosol]. (No5), encoded by CYP2C9.
- 2.1786e-05 prot_P10632 [extracellular] + pmet_HMR_7053 [cytosol] => 7-hydroxymethyl-12-methylbenz[a]anthracene [cytosol] + H2O [cytosol] + NADP+ [cytosol]. (No6), encoded by CYP2C8.
- 2.1786e-05 prot_P04798 [extracellular] + pmet_HMR_7053 [cytosol] => 7-hydroxymethyl-12-methylbenz[a]anthracene [cytosol] + H2O [cytosol] + NADP+ [cytosol]. (No7), encoded by CYP1A1.
- 2.1786e-05 prot_P08684 [extracellular] + pmet_HMR_7053 [cytosol] => 7-hydroxymethyl-12-methylbenz[a]anthracene [cytosol] + H2O [cytosol] + NADP+ [cytosol]. (No8), encoded by CYP3A4.
- 2.1786e-05 prot_P24462 [extracellular] + pmet_HMR_7053 [cytosol] => 7-hydroxymethyl-12-methylbenz[a]anthracene [cytosol] + H2O [cytosol] + NADP+ [cytosol]. (No9), encoded by CYP3A7.
- 1.177e-05 prot_P33261 [extracellular] + pmet_HMR_7053 [cytosol] => 7-hydroxymethyl-12-methylbenz[a]anthracene [cytosol] + H2O [cytosol] + NADP+ [cytosol]. (No10), encoded by CYP2C19.
- 7,12-dimethylbenz[a]anthracene + H+ + NADPH + O2 => pmet_HMR_7054 in the cytosol. (arm), encoded by CYP3A43 or CYP3A5 or CYP2C18 or CYP1B1 or CYP2C9 or CYP2C8 or CYP1A1 or CYP3A4 or CYP3A7 or CYP2C19 or CYP3A7-CYP3A51P.
- 2.1786e-05 prot_Q9HB55 [extracellular] + pmet_HMR_7054 [cytosol] => 7,12-dimethylbenz[a]anthracene 5,6-oxide [cytosol] + H2O [cytosol] + NADP+ [cytosol]. (No1), encoded by CYP3A43.
- 7,12-dimethylbenz[a]anthracene 5,6-oxide [cytosol] + H2O [cytosol] + 0.00020745 prot_P07099 [extracellular] => trans-5,6-dihydro-5,6-dihydroxy-7,12-dimethylbenz[a]anthracene [cytosol]. (No1), encoded by EPHX1.
- 2.1786e-05 prot_P20815 [extracellular] + pmet_HMR_7054 [cytosol] => 7,12-dimethylbenz[a]anthracene 5,6-oxide [cytosol] + H2O [cytosol] + NADP+ [cytosol]. (No2), encoded by CYP3A5.
- 2.1786e-05 prot_P33260 [extracellular] + pmet_HMR_7054 [cytosol] => 7,12-dimethylbenz[a]anthracene 5,6-oxide [cytosol] + H2O [cytosol] + NADP+ [cytosol]. (No3), encoded by CYP2C18.
- 2.1786e-05 prot_Q16678 [extracellular] + pmet_HMR_7054 [cytosol] => 7,12-dimethylbenz[a]anthracene 5,6-oxide [cytosol] + H2O [cytosol] + NADP+ [cytosol]. (No4), encoded by CYP1B1.
- 1.177e-05 prot_P11712 [extracellular] + pmet_HMR_7054 [cytosol] => 7,12-dimethylbenz[a]anthracene 5,6-oxide [cytosol] + H2O [cytosol] + NADP+ [cytosol]. (No5), encoded by CYP2C9.
- 2.1786e-05 prot_P10632 [extracellular] + pmet_HMR_7054 [cytosol] => 7,12-dimethylbenz[a]anthracene 5,6-oxide [cytosol] + H2O [cytosol] + NADP+ [cytosol]. (No6), encoded by CYP2C8.
- 2.1786e-05 prot_P04798 [extracellular] + pmet_HMR_7054 [cytosol] => 7,12-dimethylbenz[a]anthracene 5,6-oxide [cytosol] + H2O [cytosol] + NADP+ [cytosol]. (No7), encoded by CYP1A1.
- 2.1786e-05 prot_P08684 [extracellular] + pmet_HMR_7054 [cytosol] => 7,12-dimethylbenz[a]anthracene 5,6-oxide [cytosol] + H2O [cytosol] + NADP+ [cytosol]. (No8), encoded by CYP3A4.
- 2.1786e-05 prot_P24462 [extracellular] + pmet_HMR_7054 [cytosol] => 7,12-dimethylbenz[a]anthracene 5,6-oxide [cytosol] + H2O [cytosol] + NADP+ [cytosol]. (No9), encoded by CYP3A7.
- 1.177e-05 prot_P33261 [extracellular] + pmet_HMR_7054 [cytosol] => 7,12-dimethylbenz[a]anthracene 5,6-oxide [cytosol] + H2O [cytosol] + NADP+ [cytosol]. (No10), encoded by CYP2C19.
- 4-(n-nitrosomethylamino)-1-(3-pyridyl)-1-butanone + H+ + NADPH => pmet_HMR_7059 in the cytosol. (arm), encoded by DHDH or HSD11B1 or AKR1C2 or CBR1 or CBR3 or AKR1C1 or AKR1C3 or AKR1C4.
- 0.00047483 prot_Q9UQ10 [extracellular] + pmet_HMR_7059 [cytosol] => 4-(methylnitrosamino)-1-(3-pyridyl)-1-butanol [cytosol] + NADP+ [cytosol]. (No1), encoded by DHDH.
- 4-(methylnitrosamino)-1-(3-pyridyl)-1-butanol + H+ + NADPH + O2 => 4-(methylnitrosamino)-1-(3-pyridyl-N-oxide)-1-butanol + H2O + NADP+ in the cytosol. HMR_7067, no gene assigned.
- 4-(methylnitrosamino)-1-(3-pyridyl)-1-butanol [cytosol] + H+ [cytosol] + NADPH [cytosol] + O2 [cytosol] + 2.1786e-05 prot_Q16696 [extracellular] => 1-(methylnitrosoamino)-4-(3-pyridinyl)-1,4-butanediol [cytosol] + H2O [cytosol] + NADP+ [cytosol]. (No1), encoded by CYP2A13.
- 1-(methylnitrosoamino)-4-(3-pyridinyl)-1,4-butanediol => 5-(3-pyridyl)-2-hydroxytetrahydrofuran + N-nitrosomethanamine in the cytosol. HMR_7073, no gene assigned.
- 5-(3-pyridyl)-2-hydroxytetrahydrofuran + NADPH + O2 => gamma-hydroxy-3-pyridinebutanoate + H2O + NADP+ in the cytosol. HMR_7074, no gene assigned.
- 4-(methylnitrosamino)-1-(3-pyridyl)-1-butanol [cytosol] + H+ [cytosol] + NADPH [cytosol] + O2 [cytosol] + 2.1786e-05 prot_Q16696 [extracellular] => alpha-[3-[(hydroxymethyl)nitrosoamino]propyl]-3-pyridinemethanol [cytosol] + H2O [cytosol] + NADP+ [cytosol]. (No1), encoded by CYP2A13.
- alpha-[3-[(hydroxymethyl)nitrosoamino]propyl]-3-pyridinemethanol => alpha-[3-(nitrosoamino)propyl]-3-pyridinemethanol + formaldehyde in the cytosol. HMR_7077, no gene assigned.
- alpha-[3-(nitrosoamino)propyl]-3-pyridinemethanol => 1-(3-pyridinyl)-1,4-butanediol + nitrogen in the cytosol. HMR_7075, no gene assigned.
- 1-(3-pyridinyl)-1,4-butanediol + NADPH + O2 => gamma-hydroxy-3-pyridinebutanoate + 2 H+ + H2O + NADP+ in the cytosol. HMR_7076, no gene assigned.
- 4-(methylnitrosamino)-1-(3-pyridyl)-1-butanol + UDP-glucuronate => pmet_HMR_7065 in the cytosol. (arm), encoded by UGT2B10 or UGT2A3 or UGT2B28 or UGT3A1 or UGT2B4 or UGT1A6 or UGT3A2 or UGT2B7 or UGT2A1 or UGT2B15 or UGT2B17 or UGT2B11 or UGT1A5 or UGT1A9 or UGT1A1 or ENSG00000242366 or UGT1A10 or UGT1A3 or UGT1A7 or UGT1A4.